One subsystem of SRR9274688.asm1 (Gibbons-Lab/2021_microbiome_course_data), a genome-scale metabolic model of an organism or community that the file does not name: 3 reactions and 5 genes.
The model file names no subsystems; reactions are grouped by the subsystem or pathway that their identifiers have in BiGG, VMH, KEGG or MetaCyc, so a group may be only a fragment of its pathway.

1. 2-dehydro-3-deoxy-phosphogluconate aldolase, EC 4.1.3.16, 4.1.3.42
   4 Hydroxy 2 oxoglutarate <-> Glyoxylate + Pyruvate  (cytosol)
   Genes: k141_238_15

2. Glyoxylate oxidase
   Glyoxylate + H2O + NAD+ -> 2 H+ + NADH + Oxalate  (cytosol)
   Genes: k141_110_67

3. (3R)-3-Hydroxybutanoyl-CoA hydro-lyase, EC 4.2.1.55
   (R)-3-Hydroxybutyryl-CoA <-> Crotonoyl-CoA + H2O  (cytosol)
   Genes: k141_178_13 or k141_193_67 or k141_275_35

Genes: k141_238_15, k141_110_67, k141_178_13, k141_193_67, k141_275_35

Subsystem: Glyoxylate and dicarboxylate metabolism